Triacylglycerol Degradation TG(18:3(6Z,9Z,12Z)/20:0/16:0) (SMP0013272, PW014136)

Organism: Arabidopsis thaliana
Category: Metabolite Pathway / Metabolic

Description
In higher plants, the primary seed storage reserve is triacylglycerol rather than carbohydrates. Thus, triacylglycerol degradation is an important pathway from which plants obtain energy for growth. First, triacylglycerol lipase, an enzyme localized to the oil body (storage vacuole) membrane, catalyzes the conversion of a triglyceride into a 1,2-diglyceride. Second, the predicted enzyme diglyceride lipase (coloured orange in the image) is theorized to catalyze the conversion of a 1,2-diglyceride iinto a 2-acylglycerol. Third, a 2-acylglycerol is spontaneously converted into a 1-monoglyceride. Fourth, acylhydrolase catalyzes the conversion of a 1-monoglyceride into glycerol. Fifth, glycerol kinase catalyzes the conversion of glycerol into glycerol 3-phosphate. Sixth, glycerol-3-phosphate dehydrogenase (coloured dark green in the image), localized to the mitochondrial inner membrane, catalyzes the conversion of glycerol 3-phosphate into glycerone phosphate.

Steps
1. Water + TG(18:3(6Z,9Z,12Z)/20:0/16:0) => DG(18:3(6Z,9Z,12Z)/20:0/0:0) + Palmitic acid + Hydrogen Ion; enzyme: triacylglycerol lipase (SDP1); EC 3.1.1.3
2. DG(18:3(6Z,9Z,12Z)/20:0/0:0) + Water => Gamma-Linolenic acid + MG(0:0/20:0/0:0) + Hydrogen Ion; enzyme: diglyceride lipase (?); EC 3.1.1.34/3.1.1.79
3. MG(0:0/20:0/0:0) => MG(20:0/0:0/0:0); spontaneous
4. Water + MG(20:0/0:0/0:0) => Glycerol + Arachidic acid + Hydrogen Ion; enzyme: acylhydrolase (DSEL); EC 3.1.1.23
5. Glycerol + Adenosine triphosphate <=> Adenosine diphosphate + Hydrogen Ion + Glycerol 3-phosphate; enzyme: glycerol kinase (NHO1); EC 2.7.1.30
6. Transport: Glycerol 3-phosphate [Cytosol] => Glycerol 3-phosphate [Mitochondrial Inner Membrane]; transporter: glycerol 3-phosphate transporter (?)
7. Glycerol 3-phosphate + an electron-transfer quinone => Glycerone phosphate + electron-transfer quinol; enzyme: glycerol-3-phosphate dehydrogenase (SDP6); EC 1.1.5.3

Linked pathways
diacylglycerol and triacylglycerol biosynthesis via TG(18:3(6Z,9Z,12Z)/20:0/16:0)

Proteins
glycerol kinase (NHO1, Q9M8L4); acylhydrolase (DSEL, O49523); glycerol 3-phosphate transporter (?, Z0Z000); glycerol-3-phosphate dehydrogenase (SDP6, Q9SS48); diglyceride lipase (?, Z0Z000); triacylglycerol lipase (SDP1, Q9LZA6)

Metabolites
Adenosine diphosphate; Adenosine triphosphate; Arachidic acid; DG(18:3(6Z,9Z,12Z)/20:0/0:0); Gamma-Linolenic acid; Glycerol; Glycerol 3-phosphate; Glycerone phosphate; Hydrogen Ion; MG(0:0/20:0/0:0); MG(20:0/0:0/0:0); Palmitic acid; TG(18:3(6Z,9Z,12Z)/20:0/16:0); Water; an electron-transfer quinone; electron-transfer quinol

References
PMID 22303259, PMID 21477884, PMID 14756771, PMID 12586344, PMID 11130712, PMID 27862469, PMID 11130713